# Sulfur cycle - Cupriavidus oxalaticus
KEGG pathway cox01320
Organism: Cupriavidus oxalaticus (Prokaryotes > Bacteria > Betaproteobacteria > Cupriavidus)
Projected from a reference pathway through KEGG orthologs, so not all of it need apply to this organism.
Class: Pathway map

[Assimilatory sulfate reduction, sulfate => H2S (module M00176, complete in this genome)]
(1) Sulfate => Adenylyl sulfate. ATP + Sulfate <=> Diphosphate + Adenylyl sulfate (R00529, EC 2.7.7.4). Catalysed by bifunctional enzyme CysN/CysC: cysN (E0W60_08075); sulfate adenylyltransferase subunit 1: E0W60_24065; sulfate adenylyltransferase subunit 2: cysD (E0W60_08080), cysD (E0W60_24070).
(2) Adenylyl sulfate => 3'-Phosphoadenylyl sulfate. ATP + Adenylyl sulfate <=> ADP + 3'-Phosphoadenylyl sulfate (R00509, EC 2.7.1.25). Catalysed by bifunctional enzyme CysN/CysC: cysN.
(3) 3'-Phosphoadenylyl sulfate => Sulfite. Thioredoxin + 3'-Phosphoadenylyl sulfate <=> Thioredoxin disulfide + Sulfite + Adenosine 3',5'-bisphosphate (R02021, EC 1.8.4.8). Catalysed by phosphoadenosine phosphosulfate reductase: E0W60_24075.
(4) Sulfite => Hydrogen sulfide. Hydrogen sulfide + 3 NADP+ + 3 H2O <=> Sulfite + 3 NADPH + 3 H+ (R00858, EC 1.8.1.2). Catalysed by sulfite reductase (NADPH) flavoprotein alpha-component: E0W60_05720; sulfite reductase (NADPH) hemoprotein beta-component: E0W60_20550, E0W60_24085.

[Further reactions]
- Thiosulfate => Sulfate. Thiosulfate + 5 H2O + 8 Ferricytochrome c <=> 2 Sulfate + 8 Ferrocytochrome c + 10 H+ (R10151). Catalysed by L-cysteine S-thiosulfotransferase: soxA (E0W60_26980); L-cysteine S-thiosulfotransferase: soxX (E0W60_26975); S-sulfosulfanyl-L-cysteine sulfohydrolase: soxB (E0W60_26965); sulfane dehydrogenase subunit SoxC: soxC (E0W60_27010); sulfur-oxidizing protein SoxY: soxY (E0W60_26995); sulfur-oxidizing protein SoxZ: soxZ (E0W60_26990); S-disulfanyl-L-cysteine oxidoreductase SoxD: E0W60_27005.
- Hydrogen sulfide => Sulfur. Hydrogen sulfide + 2 Ferricytochrome c <=> Sulfur + 2 Ferrocytochrome c + 2 H+ (R09499, EC 1.8.2.3). Catalysed by sulfide dehydrogenase [flavocytochrome c] flavoprotein chain: E0W60_27025; cytochrome subunit of sulfide dehydrogenase: E0W60_27030.
- Hydrogen sulfide => L-Cysteine. O-Acetyl-L-serine + Hydrogen sulfide <=> L-Cysteine + Acetate (R00897, EC 2.5.1.47). Catalysed by cysteine synthase: cysK (E0W60_05500), E0W60_19220, E0W60_22550.

[Modules complete in this genome]
- Cysteine biosynthesis, serine => cysteine (M00021)
- Assimilatory sulfate reduction, sulfate => H2S (M00176)
- Sulfur oxidation, SOX system, thiosulfate => sulfate (M00595)
- Sulfide oxidation, sulfide => sulfur (M00985)
